NAD Metabolism in Lactobacillus intestinalis DSM 6629
Subsystem of EMBL GEMs Lactobacillus intestinalis DSM 6629, a genome-scale metabolic model of Lactobacillus intestinalis DSM 6629. It holds 4 reactions and 1 gene.
The model file names no subsystems; reactions are grouped by the subsystem or pathway that their identifiers have in BiGG, VMH, KEGG or MetaCyc, so a group may be only a fragment of its pathway.

1. Nicotinamide ribonucleotide phosphohydrolase (NMNHYD), EC 3.1.3.5
   H2O + NMN -> Phosphate + N Ribosylnicotinamide C11H15N2O5  (cytosol)
   Genes: KBW87_RS02310 [WP_057810260_1]

2. Purine nucleoside phosphorylase (PNP), EC 2.4.2.1
   Phosphate + N Ribosylnicotinamide C11H15N2O5 <-> H+ + Nicotinamide + Alpha-D-Ribose 1-phosphate  (cytosol)

3. Nucleotide phosphatase (NP1), EC 2.4.2.1
   H+ + Nicotinate + Alpha-D-Ribose 1-phosphate -> Phosphate + Nicotinate D-ribonucleoside  (cytosol)

4. Nicotinate D-ribonucleotide synthase (ATP) (NICRNS), EC 2.7.1.173
   ATP + Nicotinate D-ribonucleoside -> ADP + H+ + Nicotinate D-ribonucleotide  (cytosol)
   Genes: KBW87_RS02310 [WP_057810260_1]